A KEGG organism pathway
Organism: Antarcticibacterium arcticum (Prokaryotes > Bacteria > Bacteroidota > Antarcticibacterium) (part 3 of 6)
Derived from the reference map by orthology, which does not show that the pathway is active here.

[Reaction sequence 39 (genes listed for only part of it)]
1) UDP-N-acetyl-alpha-D-glucosamine <=> UDP-3-O-(3-hydroxytetradecanoyl)-N-acetylglucosamine. (3R)-3-Hydroxytetradecanoyl-[acyl-carrier protein] + UDP-N-acetyl-alpha-D-glucosamine <=> Acyl-carrier protein + UDP-3-O-(3-hydroxytetradecanoyl)-N-acetylglucosamine (R04567, EC 2.3.1.129). Catalysed by UDP-N-acetylglucosamine acyltransferase: lpxA (FK178_03660).
2) UDP-3-O-(3-hydroxytetradecanoyl)-N-acetylglucosamine <=> UDP-3-O-(3-hydroxytetradecanoyl)-D-glucosamine. UDP-3-O-(3-hydroxytetradecanoyl)-N-acetylglucosamine + H2O <=> UDP-3-O-(3-hydroxytetradecanoyl)-D-glucosamine + Acetate (R04587, EC 3.5.1.108). Catalysed by UDP-3-O-[3-hydroxymyristoyl] N-acetylglucosamine deacetylase / 3-hydroxyacyl-[acyl-carrier-protein] dehydratase: FK178_03655.
3) UDP-3-O-(3-hydroxytetradecanoyl)-D-glucosamine <=> UDP-2,3-bis(3-hydroxytetradecanoyl)glucosamine. UDP-3-O-(3-hydroxytetradecanoyl)-D-glucosamine + (3R)-3-Hydroxytetradecanoyl-[acyl-carrier protein] <=> UDP-2,3-bis(3-hydroxytetradecanoyl)glucosamine + Acyl-carrier protein (R04550, EC 2.3.1.191). Catalysed by UDP-3-O-[3-hydroxymyristoyl] glucosamine N-acyltransferase: FK178_03670.
4) UDP-2,3-bis(3-hydroxytetradecanoyl)glucosamine <=> Lipid X. UDP-2,3-bis(3-hydroxytetradecanoyl)glucosamine + H2O <=> UMP + Lipid X (R04549, EC 3.6.1.54). Catalysed by UDP-2,3-diacylglucosamine hydrolase: FK178_12020.
5) UDP-2,3-bis(3-hydroxytetradecanoyl)glucosamine + Lipid X <=> Lipid A disaccharide. UDP-2,3-bis(3-hydroxytetradecanoyl)glucosamine + Lipid X <=> UDP + Lipid A disaccharide (R04606, EC 2.4.1.182). Catalysed by lipid-A-disaccharide synthase: FK178_10885.
6) Lipid A disaccharide <=> 2,3,2'3'-Tetrakis(3-hydroxytetradecanoyl)-D-glucosaminyl-1,6-beta-D-glucosamine 1,4'-bisphosphate. ATP + Lipid A disaccharide <=> ADP + 2,3,2'3'-Tetrakis(3-hydroxytetradecanoyl)-D-glucosaminyl-1,6-beta-D-glucosamine 1,4'-bisphosphate (R04657, EC 2.7.1.130). Catalysed by tetraacyldisaccharide 4'-kinase: lpxK (FK178_00375).
7) 2,3,2'3'-Tetrakis(3-hydroxytetradecanoyl)-D-glucosaminyl-1,6-beta-D-glucosamine 1,4'-bisphosphate <=> 3-Deoxy-D-manno-octulosonyl-lipid IV(A). 2,3,2'3'-Tetrakis(3-hydroxytetradecanoyl)-D-glucosaminyl-1,6-beta-D-glucosamine 1,4'-bisphosphate + CMP-3-deoxy-D-manno-octulosonate <=> 3-Deoxy-D-manno-octulosonyl-lipid IV(A) + CMP (R04658, EC 2.4.99.12). Catalysed by 3-deoxy-D-manno-octulosonic-acid transferase: FK178_09610.
8) 3-Deoxy-D-manno-octulosonyl-lipid IV(A) <=> KDO2-lipid IVA. 3-Deoxy-D-manno-octulosonyl-lipid IV(A) + CMP-3-deoxy-D-manno-octulosonate <=> KDO2-lipid IVA + CMP (R05074, EC 2.4.99.13). Catalysed by 3-deoxy-D-manno-octulosonic-acid transferase: FK178_09610.
9) KDO2-lipid IVA <=> Lauroyl-KDO2-lipid IV(A). Dodecanoyl-[acyl-carrier protein] + KDO2-lipid IVA <=> Lauroyl-KDO2-lipid IV(A) + Acyl-carrier protein (R05146, EC 2.3.1.241). Catalysed by Kdo2-lipid IVA lauroyltransferase/acyltransferase: FK178_01630.
10) Lauroyl-KDO2-lipid IV(A) <=> KDO2-lipid A. Reaction R05075. No gene is listed for this step.

[Reaction sequence 40 (genes listed for only part of it)]
1) L-Aspartate <=> 4-Phospho-L-aspartate. Reaction R00480 (FK178_03915, FK178_13565), as in step 1 of reaction sequence 8.
2) 4-Phospho-L-aspartate <=> L-Aspartate 4-semialdehyde. Reaction R02291 (FK178_12055), as in step 2 of reaction sequence 8.
3) L-Aspartate 4-semialdehyde <=> (2S,4S)-4-Hydroxy-2,3,4,5-tetrahydrodipicolinate. Reaction R10147 (FK178_01010), as in step 3 of reaction sequence 8.
4) (2S,4S)-4-Hydroxy-2,3,4,5-tetrahydrodipicolinate <=> 2,3,4,5-Tetrahydrodipicolinate. Reaction R04198 (dapB), as in step 4 of reaction sequence 8. Alternatively: Reaction R04199 (dapB), as in step 4 of reaction sequence 8.
5) 2,3,4,5-Tetrahydrodipicolinate <=> N-Succinyl-2-L-amino-6-oxoheptanedioate. Succinyl-CoA + 2,3,4,5-Tetrahydrodipicolinate + H2O <=> CoA + N-Succinyl-2-L-amino-6-oxoheptanedioate (R04365, EC 2.3.1.117). Catalysed by 2,3,4,5-tetrahydropyridine-2,6-dicarboxylate N-succinyltransferase: FK178_06755.
6) N-Succinyl-2-L-amino-6-oxoheptanedioate <=> N-Succinyl-LL-2,6-diaminoheptanedioate. N-Succinyl-LL-2,6-diaminoheptanedioate + 2-Oxoglutarate <=> N-Succinyl-2-L-amino-6-oxoheptanedioate + L-Glutamate (R04475, EC 2.6.1.17). Catalysed by acetylornithine/N-succinyldiaminopimelate aminotransferase: FK178_01410, FK178_06690.
7) N-Succinyl-LL-2,6-diaminoheptanedioate <=> LL-2,6-Diaminoheptanedioate. Reaction R02734. No gene is listed for this step.
8) LL-2,6-Diaminoheptanedioate <=> meso-2,6-Diaminoheptanedioate. Reaction R02735 (FK178_00905), as in step 6 of reaction sequence 8.
9) meso-2,6-Diaminoheptanedioate <=> L-Lysine. Reaction R00451 (lysA), as in step 7 of reaction sequence 8.

[Reaction sequence 41 (genes listed for only part of it)]
1) GTP <=> 2,5-Diamino-6-(5-phospho-D-ribosylamino)pyrimidin-4(3H)-one. GTP + 4 H2O <=> Formate + 2,5-Diamino-6-(5-phospho-D-ribosylamino)pyrimidin-4(3H)-one + 2 Orthophosphate (R00425, EC 3.5.4.25). Catalysed by 3,4-dihydroxy 2-butanone 4-phosphate synthase / GTP cyclohydrolase II: ribB (FK178_06965).
2) 2,5-Diamino-6-(5-phospho-D-ribosylamino)pyrimidin-4(3H)-one <=> 5-Amino-6-(5'-phosphoribosylamino)uracil. 2,5-Diamino-6-(5-phospho-D-ribosylamino)pyrimidin-4(3H)-one + H2O <=> 5-Amino-6-(5'-phosphoribosylamino)uracil + Ammonia (R03459, EC 3.5.4.26). Catalysed by diaminohydroxyphosphoribosylaminopyrimidine deaminase / 5-amino-6-(5-phosphoribosylamino)uracil reductase: ribD (FK178_00960).
3) 5-Amino-6-(5'-phosphoribosylamino)uracil <=> 5-Amino-6-(5'-phospho-D-ribitylamino)uracil. 5-Amino-6-(5'-phospho-D-ribitylamino)uracil + NADP+ <=> 5-Amino-6-(5'-phosphoribosylamino)uracil + NADPH + H+ (R03458, EC 1.1.1.193). Catalysed by diaminohydroxyphosphoribosylaminopyrimidine deaminase / 5-amino-6-(5-phosphoribosylamino)uracil reductase: ribD.
4) 5-Amino-6-(5'-phospho-D-ribitylamino)uracil <=> 5-Amino-6-(1-D-ribitylamino)uracil. Reaction R07280. No gene is listed for this step.
5) New starting compound: D-Ribulose 5-phosphate <=> L-3,4-Dihydroxybutan-2-one 4-phosphate. D-Ribulose 5-phosphate <=> L-3,4-Dihydroxybutan-2-one 4-phosphate + Formate (R07281, EC 4.1.99.12). Catalysed by 3,4-dihydroxy 2-butanone 4-phosphate synthase / GTP cyclohydrolase II: ribB.
6) 5-Amino-6-(1-D-ribitylamino)uracil + L-3,4-Dihydroxybutan-2-one 4-phosphate <=> 6,7-Dimethyl-8-(D-ribityl)lumazine. 5-Amino-6-(1-D-ribitylamino)uracil + L-3,4-Dihydroxybutan-2-one 4-phosphate <=> 6,7-Dimethyl-8-(D-ribityl)lumazine + 2 H2O + Orthophosphate (R04457, EC 2.5.1.78). Catalysed by 6,7-dimethyl-8-ribityllumazine synthase: FK178_06580.
7) 6,7-Dimethyl-8-(D-ribityl)lumazine <=> Riboflavin. 2 6,7-Dimethyl-8-(D-ribityl)lumazine <=> Riboflavin + 5-Amino-6-(1-D-ribitylamino)uracil (R00066, EC 2.5.1.9). Catalysed by riboflavin synthase: FK178_12135.
8) Riboflavin <=> FMN. ATP + Riboflavin <=> ADP + FMN (R00549, EC 2.7.1.26). Catalysed by riboflavin kinase / FMN adenylyltransferase: FK178_13495.
9) FMN <=> FAD. ATP + FMN <=> Diphosphate + FAD (R00161, EC 2.7.7.2). Catalysed by riboflavin kinase / FMN adenylyltransferase: FK178_13495.

[Reaction sequence 42 (genes listed for only part of it)]
1) Malonyl-[acyl-carrier protein] <=> Malonyl-[acp] methyl ester. Reaction R09543. No gene is listed for this step.
2) Malonyl-[acp] methyl ester <=> 3-Ketoglutaryl-[acp] methyl ester. Malonyl-[acp] methyl ester + Malonyl-[acyl-carrier protein] <=> 3-Ketoglutaryl-[acp] methyl ester + CO2 + Acyl-carrier protein (R10115, EC 2.3.1.179, 2.3.1.41). Catalysed by 3-oxoacyl-[acyl-carrier-protein] synthase I: FK178_04080, FK178_04375; 3-oxoacyl-[acyl-carrier-protein] synthase II: FK178_04360, FK178_11430, fabF.
3) 3-Ketoglutaryl-[acp] methyl ester <=> 3-Hydroxyglutaryl-[acp] methyl ester. 3-Ketoglutaryl-[acp] methyl ester + NADPH + H+ <=> 3-Hydroxyglutaryl-[acp] methyl ester + NADP+ (R10116, EC 1.1.1.100). Catalysed by 3-oxoacyl-[acyl-carrier protein] reductase: FK178_03445, fabG, FK178_04620.
4) 3-Hydroxyglutaryl-[acp] methyl ester <=> Enoylglutaryl-[acp] methyl ester. 3-Hydroxyglutaryl-[acp] methyl ester <=> Enoylglutaryl-[acp] methyl ester + H2O (R10117, EC 4.2.1.59). Catalysed by 3-hydroxyacyl-[acyl-carrier-protein] dehydratase: FK178_04085, FK178_04340.
5) Enoylglutaryl-[acp] methyl ester <=> Glutaryl-[acp] methyl ester. Enoylglutaryl-[acp] methyl ester + NADPH + H+ <=> Glutaryl-[acp] methyl ester + NADP+ (R10118, EC 1.3.1.10). Catalysed by enoyl-[acyl-carrier protein] reductase I: FK178_01040.
6) Glutaryl-[acp] methyl ester <=> 3-Ketopimeloyl-[acp] methyl ester. Glutaryl-[acp] methyl ester + Malonyl-[acyl-carrier protein] <=> 3-Ketopimeloyl-[acp] methyl ester + CO2 + Acyl-carrier protein (R10119, EC 2.3.1.179, 2.3.1.41). Catalysed by 3-oxoacyl-[acyl-carrier-protein] synthase I: FK178_04080, FK178_04375; 3-oxoacyl-[acyl-carrier-protein] synthase II: FK178_04360, FK178_11430, fabF.
7) 3-Ketopimeloyl-[acp] methyl ester <=> 3-Hydroxypimeloyl-[acp] methyl ester. 3-Ketopimeloyl-[acp] methyl ester + NADPH + H+ <=> 3-Hydroxypimeloyl-[acp] methyl ester + NADP+ (R10120, EC 1.1.1.100). Catalysed by 3-oxoacyl-[acyl-carrier protein] reductase: FK178_03445, fabG, FK178_04620.
8) 3-Hydroxypimeloyl-[acp] methyl ester <=> Enoylpimeloyl-[acp] methyl ester. 3-Hydroxypimeloyl-[acp] methyl ester <=> Enoylpimeloyl-[acp] methyl ester + H2O (R10121, EC 4.2.1.59). Catalysed by 3-hydroxyacyl-[acyl-carrier-protein] dehydratase: FK178_04085, FK178_04340.
9) Enoylpimeloyl-[acp] methyl ester <=> Pimeloyl-[acyl-carrier protein] methyl ester. Enoylpimeloyl-[acp] methyl ester + NADPH + H+ <=> Pimeloyl-[acyl-carrier protein] methyl ester + NADP+ (R10122, EC 1.3.1.10). Catalysed by enoyl-[acyl-carrier protein] reductase I: FK178_01040.
10) Pimeloyl-[acyl-carrier protein] methyl ester <=> Pimeloyl-[acyl-carrier protein]. Reaction R09725. No gene is listed for this step.

[Reaction sequence 43 (genes listed for only part of it)]
1) L-Tryptophan <=> L-Formylkynurenine. L-Tryptophan + Oxygen <=> L-Formylkynurenine (R00678, EC 1.13.11.11). Catalysed by tryptophan 2,3-dioxygenase: FK178_12950.
2) L-Formylkynurenine <=> L-Kynurenine. Reaction R01959. No gene is listed for this step.
3) L-Kynurenine <=> 3-Hydroxy-L-kynurenine. L-Kynurenine + Oxygen + NADPH + H+ <=> 3-Hydroxy-L-kynurenine + NADP+ + H2O (R01960, EC 1.14.13.9). Catalysed by kynurenine 3-monooxygenase: FK178_00345.
4) 3-Hydroxy-L-kynurenine <=> 3-Hydroxyanthranilate. 3-Hydroxy-L-kynurenine + H2O <=> 3-Hydroxyanthranilate + L-Alanine (R02668, EC 3.7.1.3). Catalysed by kynureninase: kynU (FK178_00315).
5) 3-Hydroxyanthranilate <=> 2-Amino-3-carboxymuconate semialdehyde. 3-Hydroxyanthranilate + Oxygen <=> 2-Amino-3-carboxymuconate semialdehyde (R02665, EC 1.13.11.6). Catalysed by 3-hydroxyanthranilate 3,4-dioxygenase: FK178_11870.
6) 2-Amino-3-carboxymuconate semialdehyde <=> Quinolinate. Quinolinate + H2O <=> 2-Amino-3-carboxymuconate semialdehyde (R04293). Non-enzymatic.
7) Quinolinate <=> Nicotinate D-ribonucleotide. Reaction R03348 (nadC), as in step 3 of reaction sequence 13.
8) Nicotinate D-ribonucleotide <=> Deamino-NAD+. Reaction R03005 (FK178_12805), as in step 4 of reaction sequence 13.
9) Deamino-NAD+ <=> NAD+. Reaction R00189 (nadE), as in step 5 of reaction sequence 13.

[Reaction sequence 44]
1) L-Glutamine <=> Carbamoyl phosphate. 2 ATP + L-Glutamine + HCO3- + H2O <=> 2 ADP + Orthophosphate + L-Glutamate + Carbamoyl phosphate (R00575, EC 6.3.5.5). Catalysed by carbamoyl-phosphate synthase large subunit: carB (FK178_05750); carbamoyl-phosphate synthase small subunit: carA (FK178_14680).
2) Carbamoyl phosphate <=> N-Carbamoyl-L-aspartate. Carbamoyl phosphate + L-Aspartate <=> Orthophosphate + N-Carbamoyl-L-aspartate (R01397, EC 2.1.3.2). Catalysed by aspartate carbamoyltransferase catalytic subunit: FK178_03300.
3) N-Carbamoyl-L-aspartate <=> (S)-Dihydroorotate. (S)-Dihydroorotate + H2O <=> N-Carbamoyl-L-aspartate (R01993, EC 3.5.2.3). Catalysed by dihydroorotase: FK178_05005, FK178_13940.
4) (S)-Dihydroorotate <=> Orotate. (S)-Dihydroorotate + Quinone <=> Orotate + Hydroquinone (R01868, EC 1.3.5.2). Catalysed by dihydroorotate dehydrogenase: FK178_00610.
5) Orotate + 5-Phospho-alpha-D-ribose 1-diphosphate <=> Orotidine 5'-phosphate. Orotidine 5'-phosphate + Diphosphate <=> Orotate + 5-Phospho-alpha-D-ribose 1-diphosphate (R01870, EC 2.4.2.10). Catalysed by orotate phosphoribosyltransferase: FK178_00480.
6) Orotidine 5'-phosphate <=> UMP. Orotidine 5'-phosphate <=> UMP + CO2 (R00965, EC 4.1.1.23). Catalysed by orotidine-5'-phosphate decarboxylase: pyrF (FK178_08935).

[Reaction sequence 45 (genes listed for only part of it)]
1) Chorismate <=> Isochorismate. Reaction R01717. No gene is listed for this step.
2) Isochorismate <=> 2-Succinyl-5-enolpyruvyl-6-hydroxy-3-cyclohexene-1-carboxylate. Isochorismate + 2-Oxoglutarate <=> 2-Succinyl-5-enolpyruvyl-6-hydroxy-3-cyclohexene-1-carboxylate + CO2 (R08165, EC 2.2.1.9). Catalysed by 2-succinyl-5-enolpyruvyl-6-hydroxy-3-cyclohexene-1-carboxylate synthase: menD (FK178_01545).
3) 2-Succinyl-5-enolpyruvyl-6-hydroxy-3-cyclohexene-1-carboxylate <=> (1R,6R)-6-Hydroxy-2-succinylcyclohexa-2,4-diene-1-carboxylate. Reaction R08166. No gene is listed for this step.
4) (1R,6R)-6-Hydroxy-2-succinylcyclohexa-2,4-diene-1-carboxylate <=> 2-Succinylbenzoate. 2-Succinylbenzoate + H2O <=> (1R,6R)-6-Hydroxy-2-succinylcyclohexa-2,4-diene-1-carboxylate (R04031, EC 4.2.1.113). Catalysed by o-succinylbenzoate synthase: FK178_07255.
5) 2-Succinylbenzoate <=> 2-Succinylbenzoyl-CoA. ATP + 2-Succinylbenzoate + CoA <=> AMP + Diphosphate + 2-Succinylbenzoyl-CoA (R04030, EC 6.2.1.26). Catalysed by o-succinylbenzoate---CoA ligase: FK178_07245.
6) 2-Succinylbenzoyl-CoA <=> 1,4-Dihydroxy-2-naphthoyl-CoA. Reaction R07263. No gene is listed for this step.
7) 1,4-Dihydroxy-2-naphthoyl-CoA <=> 1,4-Dihydroxy-2-naphthoate. 1,4-Dihydroxy-2-naphthoyl-CoA + H2O <=> 1,4-Dihydroxy-2-naphthoate + CoA (R07262, EC 3.1.2.28). Catalysed by 1,4-dihydroxy-2-naphthoyl-CoA hydrolase: FK178_01530.
8) 1,4-Dihydroxy-2-naphthoate + all-trans-Polyprenyl diphosphate <=> Demethylmenaquinol. all-trans-Polyprenyl diphosphate + 1,4-Dihydroxy-2-naphthoate <=> Demethylmenaquinol + Diphosphate + CO2 (R10757, EC 2.5.1.74). Catalysed by 1,4-dihydroxy-2-naphthoate polyprenyltransferase: FK178_07265.
9) Demethylmenaquinol <=> Menaquinol. Demethylmenaquinol + S-Adenosyl-L-methionine <=> Menaquinol + S-Adenosyl-L-homocysteine (R09736, EC 2.1.1.163). Catalysed by demethylmenaquinone methyltransferase / 2-methoxy-6-polyprenyl-1,4-benzoquinol methylase: ubiE (FK178_00080).

[Reaction sequence 46 (genes listed for only part of it)]
1) L-Aspartate <=> 4-Phospho-L-aspartate. Reaction R00480 (FK178_03915, FK178_13565), as in step 1 of reaction sequence 8.
2) 4-Phospho-L-aspartate <=> L-Aspartate 4-semialdehyde. Reaction R02291 (FK178_12055), as in step 2 of reaction sequence 8.
3) L-Aspartate 4-semialdehyde <=> L-Homoserine. L-Homoserine + NAD+ <=> L-Aspartate 4-semialdehyde + NADH + H+ (R01773, EC 1.1.1.3). Catalysed by homoserine dehydrogenase: FK178_09355. Alternatively: L-Homoserine + NADP+ <=> L-Aspartate 4-semialdehyde + NADPH + H+ (R01775, EC 1.1.1.3). Catalysed by homoserine dehydrogenase: FK178_09355.
4) L-Homoserine <=> O-Succinyl-L-homoserine. Reaction R01777. No gene is listed for this step.
5) O-Succinyl-L-homoserine <=> L-Cystathionine. Reaction R03260. No gene is listed for this step.
6) From the product of step 3: L-Homoserine <=> O-Phospho-L-homoserine. Reaction R01771. No gene is listed for this step.
7) O-Phospho-L-homoserine <=> L-Cystathionine. Reaction R13363. No gene is listed for this step.
8) L-Cystathionine <=> L-Homocysteine. L-Cystathionine + H2O <=> L-Homocysteine + Ammonia + Pyruvate (R01286, EC 4.4.1.13). Catalysed by cysteine-S-conjugate beta-lyase: FK178_07120, FK178_12850.
9) L-Homocysteine <=> L-Methionine. 5-Methyltetrahydrofolate + L-Homocysteine <=> Tetrahydrofolate + L-Methionine (R00946, EC 2.1.1.13). Catalysed by 5-methyltetrahydrofolate--homocysteine methyltransferase: FK178_09340.

[Reaction sequence 47 (genes listed for only part of it)]
1) L-Glutamate <=> N-Acetyl-L-glutamate. Reaction R00259. No gene is listed for this step.
2) N-Acetyl-L-glutamate <=> N-Acetyl-L-glutamate 5-phosphate. ATP + N-Acetyl-L-glutamate <=> ADP + N-Acetyl-L-glutamate 5-phosphate (R02649, EC 2.7.2.8). Catalysed by acetylglutamate kinase: argB (FK178_01420).
3) N-Acetyl-L-glutamate 5-phosphate <=> N-Acetyl-L-glutamate 5-semialdehyde. N-Acetyl-L-glutamate 5-semialdehyde + Orthophosphate + NADP+ <=> N-Acetyl-L-glutamate 5-phosphate + NADPH + H+ (R03443, EC 1.2.1.38). Catalysed by N-acetyl-gamma-glutamyl-phosphate reductase: FK178_01405.
4) N-Acetyl-L-glutamate 5-semialdehyde <=> N-Acetylornithine. N-Acetylornithine + 2-Oxoglutarate <=> N-Acetyl-L-glutamate 5-semialdehyde + L-Glutamate (R02283, EC 2.6.1.11). Catalysed by acetylornithine/N-succinyldiaminopimelate aminotransferase: FK178_01410, FK178_06690.
5) N-Acetylornithine + Carbamoyl phosphate <=> N-Acetyl-L-citrulline. Reaction R07245. No gene is listed for this step.
6) N-Acetyl-L-citrulline <=> L-Citrulline. N-Acetyl-L-citrulline + H2O <=> Acetate + L-Citrulline (R09107, EC 3.5.1.16). Catalysed by acetylornithine deacetylase: FK178_01425.
7) L-Citrulline + L-Aspartate <=> N-(L-Arginino)succinate. ATP + L-Citrulline + L-Aspartate <=> AMP + Diphosphate + N-(L-Arginino)succinate (R01954, EC 6.3.4.5). Catalysed by argininosuccinate synthase: FK178_01400.
8) N-(L-Arginino)succinate <=> L-Arginine + Fumarate. N-(L-Arginino)succinate <=> Fumarate + L-Arginine (R01086, EC 4.3.2.1). Catalysed by argininosuccinate lyase: argH (FK178_01430).

[Reaction sequence 48 (genes listed for only part of it)]
1) GTP <=> Formamidopyrimidine nucleoside triphosphate. Reaction R00428 (folE), as in step 1 of reaction sequence 36.
2) Formamidopyrimidine nucleoside triphosphate <=> 2,5-Diaminopyrimidine nucleoside triphosphate. Reaction R05046 (folE), as in step 2 of reaction sequence 36.
3) 2,5-Diaminopyrimidine nucleoside triphosphate <=> 2,5-Diamino-6-(5'-triphosphoryl-3',4'-trihydroxy-2'-oxopentyl)-amino-4-oxopyrimidine. Reaction R05048 (folE), as in step 3 of reaction sequence 36.
4) 2,5-Diamino-6-(5'-triphosphoryl-3',4'-trihydroxy-2'-oxopentyl)-amino-4-oxopyrimidine <=> 7,8-Dihydroneopterin 3'-triphosphate. Reaction R04639 (folE), as in step 4 of reaction sequence 36.
5) 7,8-Dihydroneopterin 3'-triphosphate <=> 6-Carboxy-5,6,7,8-tetrahydropterin. 7,8-Dihydroneopterin 3'-triphosphate + H2O <=> 6-Carboxy-5,6,7,8-tetrahydropterin + Acetaldehyde + Triphosphate (R09959, EC 4.1.2.50). Catalysed by 6-pyruvoyltetrahydropterin/6-carboxytetrahydropterin synthase: FK178_07880, FK178_12015.
6) 6-Carboxy-5,6,7,8-tetrahydropterin <=> 7-Carboxy-7-carbaguanine. 6-Carboxy-5,6,7,8-tetrahydropterin <=> 7-Carboxy-7-carbaguanine + Ammonia (R10002, EC 4.3.99.3). Catalysed by 7-carboxy-7-deazaguanine synthase: FK178_14825.
7) 7-Carboxy-7-carbaguanine <=> 7-Cyano-7-carbaguanine. Reaction R09978. No gene is listed for this step.
8) 7-Cyano-7-carbaguanine <=> 7-Aminomethyl-7-carbaguanine. Reaction R07605. No gene is listed for this step.

[Reaction sequence 49 (genes listed for only part of it)]
1) Phosphoenolpyruvate + D-Erythrose 4-phosphate <=> 2-Dehydro-3-deoxy-D-arabino-heptonate 7-phosphate. Reaction R01826. No gene is listed for this step.
2) 2-Dehydro-3-deoxy-D-arabino-heptonate 7-phosphate <=> 3-Dehydroquinate. 2-Dehydro-3-deoxy-D-arabino-heptonate 7-phosphate <=> 3-Dehydroquinate + Orthophosphate (R03083, EC 4.2.3.4). Catalysed by 3-dehydroquinate synthase: aroB (FK178_04780).
3) 3-Dehydroquinate <=> 3-Dehydroshikimate. 3-Dehydroquinate <=> 3-Dehydroshikimate + H2O (R03084, EC 4.2.1.10). Catalysed by 3-dehydroquinate dehydratase II: FK178_03205.
4) 3-Dehydroshikimate <=> Shikimate. Reaction R02413. No gene is listed for this step.
5) Shikimate <=> Shikimate 3-phosphate. ATP + Shikimate <=> ADP + Shikimate 3-phosphate (R02412, EC 2.7.1.71). Catalysed by shikimate kinase: FK178_00730.
6) Shikimate 3-phosphate <=> 5-O-(1-Carboxyvinyl)-3-phosphoshikimate. Phosphoenolpyruvate + Shikimate 3-phosphate <=> Orthophosphate + 5-O-(1-Carboxyvinyl)-3-phosphoshikimate (R03460, EC 2.5.1.19). Catalysed by 3-phosphoshikimate 1-carboxyvinyltransferase: aroA (FK178_09255).
7) 5-O-(1-Carboxyvinyl)-3-phosphoshikimate <=> Chorismate. 5-O-(1-Carboxyvinyl)-3-phosphoshikimate <=> Chorismate + Orthophosphate (R01714, EC 4.2.3.5). Catalysed by chorismate synthase: aroC (FK178_04185).

[Reaction sequence 50 (genes listed for only part of it)]
1) UDP <=> dUDP. Reaction R02018 (FK178_04865, FK178_13235, FK178_13240), as in step 7 of reaction sequence 9.
2) dUDP <=> dUTP. Reaction R02331 (FK178_06605), as in step 8 of reaction sequence 9.
3) dUTP <=> dUMP. dUTP + H2O <=> dUMP + Diphosphate (R02100, EC 3.6.1.23). Catalysed by dUTP diphosphatase: FK178_12590.
4) dUMP <=> dTMP. dUMP + 5,10-Methylenetetrahydrofolate <=> Dihydrofolate + dTMP (R02101, EC 2.1.1.45). Catalysed by thymidylate synthase: FK178_09535.
5) dTMP <=> dTDP. Reaction R02094. No gene is listed for this step.
6) dTDP <=> dTTP. ATP + dTDP <=> ADP + dTTP (R02093, EC 2.7.4.6). Catalysed by nucleoside-diphosphate kinase: FK178_06605.

[Reaction sequence 51 (genes listed for only part of it)]
1) L-Tyrosine <=> 3-(4-Hydroxyphenyl)pyruvate. L-Tyrosine + 2-Oxoglutarate <=> 3-(4-Hydroxyphenyl)pyruvate + L-Glutamate (R00734, EC 2.6.1.1, 2.6.1.9). Catalysed by aspartate aminotransferase: FK178_00100, FK178_00420; histidinol-phosphate aminotransferase: hisC.
2) 3-(4-Hydroxyphenyl)pyruvate <=> Homogentisate. 3-(4-Hydroxyphenyl)pyruvate + Oxygen <=> Homogentisate + CO2 (R02521, EC 1.13.11.27). Catalysed by 4-hydroxyphenylpyruvate dioxygenase: hppD (FK178_12940).
3) Homogentisate <=> 4-Maleylacetoacetate. Homogentisate + Oxygen <=> 4-Maleylacetoacetate (R02519, EC 1.13.11.5). Catalysed by homogentisate 1,2-dioxygenase: FK178_12935.
4) 4-Maleylacetoacetate <=> 4-Fumarylacetoacetate. Reaction R03181. No gene is listed for this step.
5) 4-Fumarylacetoacetate <=> Acetoacetate + Fumarate. Acetoacetate + Fumarate <=> 4-Fumarylacetoacetate + H2O (R01364, EC 3.7.1.2). Catalysed by fumarylacetoacetase: fahA (FK178_07165).

[Reaction sequence 52 (genes listed for only part of it)]
1) L-Valine <=> 3-Methyl-2-oxobutanoic acid. Reaction R01214 (FK178_05075, FK178_08840), as in step 5 of reaction sequence 3.
2) 3-Methyl-2-oxobutanoic acid <=> 2-Dehydropantoate. 5,10-Methylenetetrahydrofolate + 3-Methyl-2-oxobutanoic acid + H2O <=> Tetrahydrofolate + 2-Dehydropantoate (R01226, EC 2.1.2.11). Catalysed by 3-methyl-2-oxobutanoate hydroxymethyltransferase: panB (FK178_01495).
3) 2-Dehydropantoate <=> (R)-Pantoate. Reaction R02472. No gene is listed for this step.
4) New starting compound: L-Aspartate <=> beta-Alanine. L-Aspartate <=> beta-Alanine + CO2 (R00489, EC 4.1.1.11). Catalysed by aspartate 1-decarboxylase: FK178_11530.
5) (R)-Pantoate + beta-Alanine <=> Pantothenate. ATP + (R)-Pantoate + beta-Alanine <=> AMP + Diphosphate + Pantothenate (R02473, EC 6.3.2.1). Catalysed by pantoate--beta-alanine ligase: FK178_11525.

[Reaction sequence 53 (genes listed for only part of it)]
1) Acetyl-CoA <=> Acetoacetyl-CoA. 2 Acetyl-CoA <=> CoA + Acetoacetyl-CoA (R00238, EC 2.3.1.16, 2.3.1.9). Catalysed by acetyl-CoA C-acetyltransferase: FK178_04710; acetyl-CoA acyltransferase: FK178_05880.
2) Acetoacetyl-CoA + Acetyl-CoA <=> (S)-3-Hydroxy-3-methylglutaryl-CoA. Reaction R01978. No gene is listed for this step.
3) (S)-3-Hydroxy-3-methylglutaryl-CoA <=> (R)-Mevalonate. Reaction R02082. No gene is listed for this step.
4) (R)-Mevalonate <=> (R)-5-Phosphomevalonate. ATP + (R)-Mevalonate <=> ADP + (R)-5-Phosphomevalonate (R02245, EC 2.7.1.36). Catalysed by mevalonate kinase: FK178_11140.
5) (R)-5-Phosphomevalonate <=> (R)-5-Diphosphomevalonate. Reaction R03245. No gene is listed for this step.
6) (R)-5-Diphosphomevalonate <=> Isopentenyl diphosphate. ATP + (R)-5-Diphosphomevalonate <=> ADP + Orthophosphate + Isopentenyl diphosphate + CO2 (R01121, EC 4.1.1.33). Catalysed by diphosphomevalonate decarboxylase: FK178_11135.
7) Isopentenyl diphosphate <=> Dimethylallyl diphosphate (R01123, EC 5.3.3.2). Catalysed by isopentenyl-diphosphate Delta-isomerase: FK178_07885.

[Reaction sequence 54 (genes listed for only part of it)]
1) D-Glucose 1-phosphate <=> ADP-glucose. Reaction R00948. No gene is listed for this step.
2) ADP-glucose <=> Amylose. ADP-glucose + Amylose <=> ADP + Amylose (R02421, EC 2.4.1.21). Catalysed by starch synthase: FK178_11520.
3) Amylose <=> Starch (R02110, EC 2.4.1.18). Catalysed by 1,4-alpha-glucan branching enzyme: glgB (FK178_04915).
4) Starch <=> Maltodextrin. Reaction R11261. No gene is listed for this step.
5) Maltodextrin <=> 1-alpha-D-[(1->4)-alpha-D-Glucosyl](n-1)-alpha-D-glucopyranoside (R01824, EC 5.4.99.15). Catalysed by (1->4)-alpha-D-glucan 1-alpha-D-glucosylmutase: treY (FK178_04890).
6) 1-alpha-D-[(1->4)-alpha-D-Glucosyl](n-1)-alpha-D-glucopyranoside <=> alpha,alpha-Trehalose. 1-alpha-D-[(1->4)-alpha-D-Glucosyl](n-1)-alpha-D-glucopyranoside + H2O <=> alpha,alpha-Trehalose + Maltodextrin (R11256, EC 3.2.1.141). Catalysed by maltooligosyltrehalose trehalohydrolase: treZ (FK178_04900).

[Reaction sequence 55 (genes listed for only part of it)]
1) D-Fructose 6-phosphate <=> D-Glucosamine 6-phosphate. L-Glutamine + D-Fructose 6-phosphate <=> L-Glutamate + D-Glucosamine 6-phosphate (R00768, EC 2.6.1.16). Catalysed by glutamine---fructose-6-phosphate transaminase (isomerizing): glmS (FK178_11510).
2) D-Glucosamine 6-phosphate <=> alpha-D-Glucosamine 1-phosphate. Reaction R02060. No gene is listed for this step.
3) alpha-D-Glucosamine 1-phosphate <=> N-Acetyl-alpha-D-glucosamine 1-phosphate. Reaction R05332. No gene is listed for this step.
4) N-Acetyl-alpha-D-glucosamine 1-phosphate <=> UDP-N-acetyl-alpha-D-glucosamine. Reaction R00416. No gene is listed for this step.
5) UDP-N-acetyl-alpha-D-glucosamine <=> UDP-N-acetyl-3-(1-carboxyvinyl)-D-glucosamine. Phosphoenolpyruvate + UDP-N-acetyl-alpha-D-glucosamine <=> UDP-N-acetyl-3-(1-carboxyvinyl)-D-glucosamine + Orthophosphate (R00660, EC 2.5.1.7). Catalysed by UDP-N-acetylglucosamine 1-carboxyvinyltransferase: murA (FK178_05035).
6) UDP-N-acetyl-3-(1-carboxyvinyl)-D-glucosamine <=> UDP-N-acetylmuramate. UDP-N-acetylmuramate + NAD+ <=> UDP-N-acetyl-3-(1-carboxyvinyl)-D-glucosamine + NADH + H+ (R03191, EC 1.3.1.98). Catalysed by UDP-N-acetylmuramate dehydrogenase: murB (FK178_00415). Alternatively: UDP-N-acetylmuramate + NADP+ <=> UDP-N-acetyl-3-(1-carboxyvinyl)-D-glucosamine + NADPH + H+ (R03192, EC 1.3.1.98). Catalysed by UDP-N-acetylmuramate dehydrogenase: murB.

[Reaction sequence 56]
1) Chorismate <=> Prephenate (R01715, EC 5.4.99.5). Catalysed by chorismate mutase: FK178_09295.
2) Prephenate <=> Phenylpyruvate. Prephenate <=> Phenylpyruvate + H2O + CO2 (R01373, EC 4.2.1.51). Catalysed by prephenate dehydratase: FK178_09310.
3) Phenylpyruvate <=> L-Phenylalanine. L-Phenylalanine + 2-Oxoglutarate <=> Phenylpyruvate + L-Glutamate (R00694, EC 2.6.1.1, 2.6.1.9). Catalysed by aspartate aminotransferase: FK178_00100, FK178_00420; histidinol-phosphate aminotransferase: hisC.

[Reaction sequence 57 (genes listed for only part of it)]
1) L-Methionine <=> S-Adenosyl-L-methionine. Orthophosphate + Diphosphate + S-Adenosyl-L-methionine <=> ATP + L-Methionine + H2O (R00177, EC 2.5.1.6). Catalysed by S-adenosylmethionine synthetase: FK178_09370.
2) S-Adenosyl-L-methionine <=> S-Adenosyl-L-homocysteine. Reaction R04858. No gene is listed for this step.
3) S-Adenosyl-L-homocysteine <=> L-Homocysteine. S-Adenosyl-L-homocysteine + H2O <=> Adenosine + L-Homocysteine (R00192, EC 3.13.2.1). Catalysed by adenosylhomocysteinase: FK178_11325.
4) L-Serine + L-Homocysteine <=> L-Cystathionine. L-Serine + L-Homocysteine <=> L-Cystathionine + H2O (R01290, EC 4.2.1.22). Catalysed by cystathionine beta-synthase: FK178_03560, FK178_08050.

[Reaction sequence 58]
1) Propanoyl-CoA <=> (S)-Methylmalonyl-CoA. ATP + Propanoyl-CoA + HCO3- <=> ADP + Orthophosphate + (S)-Methylmalonyl-CoA (R01859, EC 6.4.1.3). Catalysed by propionyl-CoA carboxylase beta subunit: FK178_06150.
2) (S)-Methylmalonyl-CoA <=> (R)-Methylmalonyl-CoA. (R)-Methylmalonyl-CoA <=> (S)-Methylmalonyl-CoA (R02765, EC 5.1.99.1). Catalysed by methylmalonyl-CoA/ethylmalonyl-CoA epimerase: mce (FK178_12170).
3) (R)-Methylmalonyl-CoA <=> Succinyl-CoA (R00833, EC 5.4.99.2). Catalysed by methylmalonyl-CoA mutase: FK178_06510, scpA (FK178_06515).

[Reaction sequence 59 (genes listed for only part of it)]
1) Nitrate <=> Nitrite. Reaction R00798. No gene is listed for this step.
2) Nitrite <=> Nitric oxide. Nitric oxide + H2O + Ferricytochrome c <=> Nitrite + Ferrocytochrome c + H+ (R00783, EC 1.7.2.1). Catalysed by nitrite reductase (NO-forming): nirK (FK178_10520). Alternatively: Nitric oxide + H2O + Oxidized azurin <=> Nitrite + Reduced azurin + H+ (R00785, EC 1.7.2.1). Catalysed by nitrite reductase (NO-forming): nirK.
3) Nitric oxide <=> Nitrous oxide. Reaction R00294. No gene is listed for this step.
4) Nitrous oxide <=> Nitrogen. Nitrogen + 2 Ferricytochrome c + H2O <=> Nitrous oxide + 2 Ferrocytochrome c + 2 H+ (R02804, EC 1.7.2.4). Catalysed by nitrous-oxide reductase: nosZ (FK178_06250).

[Reaction sequence 60 (genes listed for only part of it)]
1) Pyruvate <=> (R)-2-Methylmalate. Reaction R07399. No gene is listed for this step.
2) (R)-2-Methylmalate <=> 2-Methylmaleate. (R)-2-Methylmalate <=> 2-Methylmaleate + H2O (R03896, EC 4.2.1.35). Catalysed by 3-isopropylmalate/(R)-2-methylmalate dehydratase large subunit: leuC; 3-isopropylmalate/(R)-2-methylmalate dehydratase small subunit: leuD.
3) 2-Methylmaleate <=> D-erythro-3-Methylmalate. 2-Methylmaleate + H2O <=> D-erythro-3-Methylmalate (R03898, EC 4.2.1.35). Catalysed by 3-isopropylmalate/(R)-2-methylmalate dehydratase large subunit: leuC; 3-isopropylmalate/(R)-2-methylmalate dehydratase small subunit: leuD.
4) D-erythro-3-Methylmalate <=> 2-Oxobutanoate. 2-Oxobutanoate + CO2 + NADH + H+ <=> D-erythro-3-Methylmalate + NAD+ (R00994, EC 1.1.1.85). Catalysed by 3-isopropylmalate dehydrogenase: leuB.

[Reaction sequence 61]
1) 3-Phospho-D-glycerate <=> 3-Phosphonooxypyruvate. 3-Phospho-D-glycerate + NAD+ <=> 3-Phosphonooxypyruvate + NADH + H+ (R01513, EC 1.1.1.95). Catalysed by D-3-phosphoglycerate dehydrogenase / 2-oxoglutarate reductase: FK178_04935, serA (FK178_06215), FK178_08445, FK178_13540.

The pathway described above: Metabolic pathways - Antarcticibacterium arcticum
KEGG pathway anp01100
